Cofactor and Prosthetic Group Biosynthesis in Saccharomyces cerevisiae S288C
Subsystem of Results_151006_Aerobic_0.25_iMM904_NADcorrected_1127_FTHFLm_g_m_n_c (tlawrence3/Tasmanian-Devil), a genome-scale metabolic model of Saccharomyces cerevisiae S288C. It holds 26 reactions and 17 genes.
The model file names no subsystems; reactions are grouped by the subsystem or pathway that their identifiers have in BiGG, VMH, KEGG or MetaCyc, so a group may be only a fragment of its pathway.

1. Chorismate pyruvate lyase (R_CHRPL), EC 4.1.3.40
   chorismate => 4_Hydroxybenzoate + Pyruvate  (cytosol)

2. Dihydrofolate synthase (R_DHFS), EC 6.3.2.12, 6.3.2.17
   Dihydropteroate + L_Glutamate => 7 8 Dihydrofolate  (cytosol)

3. Gamma-glutamylcysteine synthetase (R_GLUCYS), EC 6.3.2.2
   L_Cysteine + L_Glutamate => gamma L Glutamyl L cysteine  (cytosol)
   Genes: GSH1

4. Glutathione synthetase (R_GTHS), EC 6.3.2.3
   gamma L Glutamyl L cysteine + Glycine => Reduced_glutathione  (cytosol)
   Genes: GSH2

5. GTP cyclohydrolase I (R_GTPCI), EC 3.5.4.16
   GMP => 2 Amino 4 hydroxy 6 erythro 1 2 3 trihydroxypropyl dihydropteridine triphosphate + Formate  (cytosol)
   Genes: FOL2

6. Dihydroneopterin triphosphate pyrophosphatase (R_DNTPPA), EC 3.6.1.67
   2 Amino 4 hydroxy 6 erythro 1 2 3 trihydroxypropyl dihydropteridine triphosphate => Dihydroneopterin_monophosphate  (cytosol)

7. Dihydroneopterin monophosphate dephosphorylase (R_DNMPPA), EC 3.6.1, 3.6.1.-
   Dihydroneopterin_monophosphate => Dihydroneopterin  (cytosol)
   Genes: GET3

8. Isopentenyl-diphosphate D-isomerase (R_IPDDI), EC 5.3.3.2
   Isopentenyl_diphosphate <=> Dimethylallyl_diphosphate  (cytosol)
   Genes: IDI1

9. Dimethylallyltranstransferase (R_DMATT), EC 2.5.1.1
   Dimethylallyl_diphosphate + Isopentenyl_diphosphate => Geranyl_diphosphate  (cytosol)
   Genes: ERG20

10. Geranyltranstransferase (R_GRTT), EC 2.5.1.10
   Geranyl_diphosphate + Isopentenyl_diphosphate => Farnesyl_diphosphate  (cytosol)
   Genes: ERG20

11. NAD kinase (R_NADK), EC 2.7.1.23
   NAD+ => NADP+  (cytosol)
   Genes: UTR1 or YEF1 or POS5

12. NADP phosphatase (R_NADPPPS), EC 3.1.3.-, 3.1.3.1, 3.1.3.2
   NADP+ => NAD+  (cytosol)

13. Pantothenate kinase (R_PNTK), EC 2.7.1.33
   R Pantothenate => D 4 Phosphopantothenate  (cytosol)
   Genes: CAB1

14. Phosphopantothenate-cysteine ligase (R_PPNCL2), EC 6.3.2.5
   D 4 Phosphopantothenate + L_Cysteine => N R 4 Phosphopantothenoyl L cysteine  (cytosol)

15. Phosphopantothenoylcysteine decarboxylase (R_PPCDC), EC 4.1.1.36
   N R 4 Phosphopantothenoyl L cysteine => CO2 + Pantetheine 4 phosphate  (cytosol)

16. Pantetheine-phosphate adenylyltransferase (R_PTPATi), EC 2.7.7.3
   AMP + Pantetheine 4 phosphate => Dephospho_CoA  (cytosol)

17. Dephospho-CoA kinase (R_DPCOAK), EC 2.7.1.24
   Dephospho_CoA => Coenzyme_A  (cytosol)

18. Porphobilinogen synthase (R_PPBNGS), EC 4.2.1.24
   2 5 Amino 4 oxopentanoate => Porphobilinogen  (cytosol)
   Genes: HEM2

19. Hydroxymethylbilane synthase (R_HMBS), EC 2.5.1.61, 4.3.1.8
   4 Porphobilinogen => Hydroxymethylbilane  (cytosol)
   Genes: HEM3

20. Uroporphyrinogen-III synthase (R_UPP3S), EC 4.2.1.75
   Hydroxymethylbilane => Uroporphyrinogen_III  (cytosol)
   Genes: HEM4

21. Uroporphyrinogen decarboxylase (uroporphyrinogen III) (R_UPPDC1), EC 4.1.1.37
   Uroporphyrinogen_III => 4 CO2 + Coproporphyrinogen_III  (cytosol)
   Genes: HEM12

22. Coproporphyrinogen oxidase (O2 required) (R_CPPPGO), EC 1.3.3.3
   Coproporphyrinogen_III => 2 CO2 + Protoporphyrinogen_IX  (cytosol)
   Genes: HEM13

23. Riboflavin kinase (R_RBFK), EC 2.7.1.26
   Riboflavin => FMN  (cytosol)
   Genes: FMN1

24. FMN adenylyltransferase (R_FMNAT), EC 2.7.7.2
   AMP + FMN => FAD  (cytosol)
   Genes: FAD1

25. Hypothetical enyme (R_HYPOE), EC 3.1.3.74
   Pyridoxamine 5 phosphate => Pyridoxamine  (cytosol)

26. Pyridoxamine kinase (R_PYDAMK), EC 2.7.1.35
   Pyridoxamine => Pyridoxamine 5 phosphate  (cytosol)

Genes: HEM13, ERG20, GET3, FAD1, GSH1, GSH2, FOL2, HEM3, IDI1, UTR1, YEF1, POS5, CAB1, HEM2, FMN1, HEM4, HEM12